Reactions with no subsystem in Burkholderia gladioli
Subsystem of Burkholderia.gladioli_4_model (LanCong07/maize), a genome-scale metabolic model of Burkholderia gladioli. It holds 108 reactions and 2 genes.

- Dodecanoyl-CoA (n-C12:0CoA) + NAD+ -> Trans-Dodec-2-enoyl-CoA + H+ + NADH in the cytosol. Acyl-CoA dehydrogenase (dodecanoyl-CoA), no gene assigned.
- ATP + L-Glutamate + Ammonia -> ADP + L-Glutamine + Phosphate in the cytosol. Glutamine synthetase, no gene assigned.
- 0.000223 10-Formyltetrahydrofolate + 0.513689 L-Alanine + 0.000223 S-Adenosyl-L-methionine + 0.295792 L-Arginine + 0.241055 L-Asparagine + 0.241055 L-Aspartate + 54.1248 ATP + 0.005205 Calcium + 0.005205 Chloride + 0.000576 CoA + 0.0001 Co2+ + 0.133508 CTP + 0.000709 Copper + 0.09158 L-Cysteine + 0.026166 DATP + 0.027017 DCTP + 0.027017 DGTP + 0.026166 DTTP + 0.000223 FAD + 0.006715 Fe2+ + 0.007808 Iron (Fe3+) + 0.26316 L-Glutamine + 0.26316 L-Glutamate + 0.612638 Glycine + 0.215096 GTP + 48.6015 H2O + 0.094738 L-Histidine + 0.290529 L-Isoleucine + 0.195193 Potassium + 0.450531 L-Leucine + 0.343161 L-Lysine + 0.153686 L-Methionine + 0.008675 Magnesium + 0.000223 5,10-Methylenetetrahydrofolate + 0.000691 Manganese + 0.0001 Menaquinol 8 + 0.001831 NAD+ + 0.000447 NADP+ + 0.185265 L-Phenylalanine + 0.221055 L-Proline + 0.000223 Pyridoxal 5'-phosphate + 0.000223 Riboflavin C17H20N4O6 + 0.215792 L-Serine + 0.004338 Sulfate + 0.000223 5,6,7,8-Tetrahydrofolate + 0.000223 Thiamine diphosphate + 0.253687 L-Threonine + 0.056843 L-Tryptophan + 0.137896 L-Tyrosine + 0.1 Undecaprenyl-diphospho-N-acetylmuramoyl-(N-acetylglucosamine)-L-ala-D-glu-meso-2,6-diaminopimeloyl-D-ala-D-ala + 0.144104 UTP + 0.423162 L-Valine + 0.000341 Zinc -> 53.95 ADP + 53.95 H+ + 53.9457 Phosphate + 0.773903 Diphosphate in the cytosol. Biomass reaction, no gene assigned.
- 2-(alpha-Hydroxyethyl)thiamine diphosphate <-> Acetaldehyde + Thiamine diphosphate in the cytosol. PDC, no gene assigned.
- L-Threonine -> 2-Oxobutanoate + H+ + Ammonia in the cytosol. L-threonine deaminase, encoded by bin2_fa_49.
- H2O + Urea -> CO2 + 2 Ammonia in the cytosol. Urease, encoded by bin2_fa_8.
- N 2 methyl 3 5 dinitrophenyl 4 methyl 3 5 dinitroaniline <-> in the extracellular space. N  2 methyl 3 5 dinitrophenyl  4 methyl 3 5 dinitroaniline exchange, no gene assigned.
- 2-Oxobutanoate <-> in the extracellular space. 2-Oxobutanoate exchange, no gene assigned.
- N N bis 3 5 dinitrotolyl amine <-> in the extracellular space. N N bis 3 5 dinitrotolyl  amine exchange, no gene assigned.
- 5-Oxoproline <-> in the extracellular space. Exchange of 5-oxoprolinate, no gene assigned.
- L-alanine-D-glutamate-meso-2,6-diaminoheptanedioate-D-alanine <-> in the extracellular space. L-alanine-D-glutamate-meso-2,6-diaminoheptanedioate-D-alanine exchange, no gene assigned.
- 3 Hydroxy 4Z decenic acid <-> in the extracellular space. R  3 Hydroxy 4Z decenic acid exchange, no gene assigned.
- 3 Hydroxydodecanoic acid <-> in the extracellular space. R  3 Hydroxydodecanoic acid exchange, no gene assigned.
- 3 hydroxyhexanoic acid <-> in the extracellular space. R  3 hydroxyhexanoic acid exchange, no gene assigned.
- 3 Hydroxyphenylbutanoic acid <-> in the extracellular space. R  3 Hydroxyphenylbutanoic acid exchange, no gene assigned.
- 3 Hydroxypentanoic acid <-> in the extracellular space. R  3 Hydroxypentanoic acid exchange, no gene assigned.
- Acetate <-> in the extracellular space. Acetate exchange, no gene assigned.
- N-Acetyl-D-mannosamine <-> in the extracellular space. N-Acetyl-D-mannosamine exchange, no gene assigned.
- R Acetoin <-> in the extracellular space. EX actn R LPAREN e RPAREN, no gene assigned.
- 2-Oxoglutarate <-> in the extracellular space. 2-Oxoglutarate exchange, no gene assigned.
- D-Alanyl-D-alanine <-> in the extracellular space. D-Alanyl-D-alanine exchange, no gene assigned.
- AMP <-> in the extracellular space. AMP exchange, no gene assigned.
- L Arginine phosphate <-> in the extracellular space. L Arginine phosphate exchange, no gene assigned.
- L-Asparagine <-> in the extracellular space. L-Asparagine exchange, no gene assigned.
- L-Aspartate <-> in the extracellular space. L-Aspartate exchange, no gene assigned.
- Benzoate <-> in the extracellular space. Benzoate exchange, no gene assigned.
- Calcium <-> in the extracellular space. Calcium exchange (EC 3.6.3.8), no gene assigned.
- Trans-Cinnamate <-> in the extracellular space. Trans Cinnamate exchange, no gene assigned.
- Chloride <-> in the extracellular space. Chloride exchange, no gene assigned.
- CMP <-> in the extracellular space. CMP exchange, no gene assigned.
- CO2 <-> in the extracellular space. CO2 exchange, no gene assigned.
- CoA <-> in the extracellular space. EX coa LPAREN e RPAREN, no gene assigned.
- Co2+ <-> in the extracellular space. Co2+ exchange, no gene assigned.
- Creatine cytosol <-> in the extracellular space. Creatine exchange, no gene assigned.
- Copper <-> in the extracellular space. Cu2+ exchange, no gene assigned.
- L-Cysteine <-> in the extracellular space. L-Cysteine exchange, no gene assigned.
- Decanoate (n-C10:0) <-> in the extracellular space. Decanoate (n-C10:0) exchange, no gene assigned.
- Dodecanoate (n-C12:0) <-> in the extracellular space. Dodecanoate (n-C12:0) exchange, no gene assigned.
- DTMP <-> in the extracellular space. DTMP exchange, no gene assigned.
- Ethanolamine <-> in the extracellular space. Ethanolamine exchange, no gene assigned.
- D-Fructose 6-phosphate <-> in the extracellular space. D-fructose 6-phosphate exchange, no gene assigned.
- Formaldehyde <-> in the extracellular space. Formaldehyde exchange, no gene assigned.
- Fe2+ <-> in the extracellular space. Fe2+ exchange, no gene assigned.
- Iron (Fe3+) <-> in the extracellular space. Fe3+ exchange, no gene assigned.
- Ferrypyoverdine P putida KT2440 specific <-> in the extracellular space. Ferrypyoverdine  P putida KT2440 specific  exchange, no gene assigned.
- Folate <-> in the extracellular space. EX fol LPAREN e RPAREN, no gene assigned.
- Formate <-> in the extracellular space. Formate exchange, no gene assigned.
- L-Fucose <-> in the extracellular space. L-Fucose exchange, no gene assigned.
- D-Galactarate <-> in the extracellular space. D-Galactarate exchange, no gene assigned.
- D Galactarate <-> in the extracellular space. D Galactarate exchange, no gene assigned.
- D-Glucarate <-> in the extracellular space. D-Glucarate exchange, no gene assigned.
- L-Glutamine <-> in the extracellular space. L-Glutamine exchange, no gene assigned.
- Glyoxylate <-> in the extracellular space. Glyoxylate exchange, no gene assigned.
- GMP <-> in the extracellular space. GMP exchange, no gene assigned.
- H2O <-> in the extracellular space. H2O exchange, no gene assigned.
- H+ <-> in the extracellular space. H+ exchange, no gene assigned.
- Hexadecanoate (n-C16:0) <-> in the extracellular space. Hexadecanoate (n-C16:0) exchange, no gene assigned.
- Hexadecenoate (n-C16:1) <-> in the extracellular space. Hexadecenoate (n-C16:1) exchange, no gene assigned.
- L-Histidine <-> in the extracellular space. L-Histidine exchange, no gene assigned.
- Hexanoate (n-C6:0) <-> in the extracellular space. Hexanoate (n-C6:0) exchange, no gene assigned.
- Hypoxanthine <-> in the extracellular space. Hypoxanthine exchange, no gene assigned.
- L-Isoleucine <-> in the extracellular space. L-Isoleucine exchange, no gene assigned.
- Indole <-> in the extracellular space. Indole exchange, no gene assigned.
- Myo-Inositol <-> in the extracellular space. Myo-Inositol exchange, no gene assigned.
- Potassium <-> in the extracellular space. K+ exchange, no gene assigned.
- L-Leucine <-> in the extracellular space. L-Leucine exchange, no gene assigned.
- L-Lysine <-> in the extracellular space. L-Lysine exchange, no gene assigned.
- M-Xylene <-> in the extracellular space. EX m xyl LPAREN e RPAREN, no gene assigned.
- L-Malate <-> in the extracellular space. L-Malate exchange, no gene assigned.
- L-Methionine <-> in the extracellular space. L-Methionine exchange, no gene assigned.
- Magnesium <-> in the extracellular space. Mg exchange, no gene assigned.
- Myo-Inositol hexakisphosphate <-> in the extracellular space. Myo-Inositol hexakisphosphate exchange, no gene assigned.
- Manganese <-> in the extracellular space. Mn2+ exchange, no gene assigned.
- NMN <-> in the extracellular space. NMN exchange, no gene assigned.
- Nitrite <-> in the extracellular space. Nitrite exchange, no gene assigned.
- Nitrate <-> in the extracellular space. Nitrate exchange, no gene assigned.
- O2 <-> in the extracellular space. O2 exchange, no gene assigned.
- Octadecanoate (n-C18:0) <-> in the extracellular space. Octadecanoate (n-C18:0) exchange, no gene assigned.
- Octadecenoate (n-C18:1) <-> in the extracellular space. Octadecenoate (n-C18:1) exchange, no gene assigned.
- Octanoate (n-C8:0) <-> in the extracellular space. Octanoate (n-C8:0) exchange, no gene assigned.
- P-methyltoluene <-> in the extracellular space. EX p xyl LPAREN e RPAREN, no gene assigned.
- L-Phenylalanine <-> in the extracellular space. L-Phenylalanine exchange, no gene assigned.
- 10 Phenyldecanoic acid <-> in the extracellular space. 10 Phenyldecanoic acid exchange, no gene assigned.
- 9 Phenylnonanoic acid <-> in the extracellular space. 9 Phenylnonanoic acid exchange, no gene assigned.
- Phosphate <-> in the extracellular space. Phosphate exchange, no gene assigned.
- Propanoyl phosphate <-> in the extracellular space. Propanoyl phosphate exchange, no gene assigned.
- L-Proline <-> in the extracellular space. L-Proline exchange, no gene assigned.
- Pentanoate <-> in the extracellular space. Pentanoate exchange, no gene assigned.
- Pyoverdine P putida specific <-> in the extracellular space. Pyoverdine  P putida specific  exchange, no gene assigned.
- Riboflavin C17H20N4O6 <-> in the extracellular space. Riboflavin exchange, no gene assigned.
- L-Serine <-> in the extracellular space. L-Serine exchange, no gene assigned.
- Shikimate <-> in the extracellular space. Shikimate exchange, no gene assigned.
- Sulfate <-> in the extracellular space. Sulfate exchange, no gene assigned.
- Staphyloferrin A <-> in the extracellular space. EX_stfrnA_e, no gene assigned.
- Succinate <-> in the extracellular space. Succinate exchange, no gene assigned.
- Thiamin <-> in the extracellular space. Thiamin exchange, no gene assigned.
- L-Threonine <-> in the extracellular space. L-Threonine exchange, no gene assigned.
- 2 4 6 Trinitrotoluene <-> in the extracellular space. 2 4 6 Trinitrotoluene exchange, no gene assigned.
- Toluene <-> in the extracellular space. EX tol LPAREN e RPAREN, no gene assigned.
- Trehalose <-> in the extracellular space. Trehalose exchange, no gene assigned.
- Tetradecenoate (n-C14:1) <-> in the extracellular space. Tetradecenoate (n-C14:1) exchange, no gene assigned.
- L-Tyrosine <-> in the extracellular space. L-Tyrosine exchange, no gene assigned.
- UDP-N-acetyl-3-O-(1-carboxyvinyl)-D-glucosamine <-> in the extracellular space. EX_uaccg_e, no gene assigned.
- Undecaprenyl phosphate <-> in the extracellular space. Undecaprenyl phosphate exchange, no gene assigned.
- UMP <-> in the extracellular space. UMP exchange, no gene assigned.
- L-Valine <-> in the extracellular space. L-Valine exchange, no gene assigned.
- Vanillin <-> in the extracellular space. EX vanln LPAREN e RPAREN, no gene assigned.
- Zinc <-> in the extracellular space. Zinc exchange, no gene assigned.

Genes: bin2_fa_49, bin2_fa_8